SRR9275155.asm1 (Gibbons-Lab/2021_microbiome_course_data): genome-scale metabolic model of an organism or community that the file does not name
File SRR9275155.asm1.xml.gz in the GitHub repository Gibbons-Lab/2021_microbiome_course_data.
Description: This model was built with CarveMe version 1.5.1

The model has 2603 reactions, 1589 metabolites and 715 genes. Metabolites by compartment: cytosol 1056, periplasm 273, extracellular space 260.
The model file names no subsystems; reactions are grouped by the subsystem or pathway that their identifiers have in BiGG, VMH, KEGG or MetaCyc, so a group may be only a fragment of its pathway.

Subsystems (reactions, genes):
- Exchange and demand reactions: 253, 0
- Transport, Inner Membrane: 221, 76
- Transport: 141, 88
- Alternate Carbon Metabolism: 130, 104
- Cofactor and Prosthetic Group Biosynthesis: 125, 106
- Nucleotide Salvage Pathway: 116, 65
- Transport, Outer Membrane Porin: 108, 4
- Glycerophospholipid metabolism: 102, 14
- PHAs Metabolism: 94, 3
- Inorganic Ion Transport and Metabolism: 60, 49
- Transport, Outer Membrane: 54, 9
- Reactions with no subsystem: 48, 34
- Nucleotide Metabolism: 47, 17
- Cell Envelope Biosynthesis: 43, 34
- Transport, extracellular: 43, 31
- Arginine and proline metabolism: 40, 24
- Amino Acid Metabolism: 34, 24
- Fatty Acid Metabolism: 30, 10
- Murein Recycling: 29, 15
- Glycolysis / Gluconeogenesis: 29, 45
- Purine and Pyrimidine Biosynthesis: 28, 33
- Methionine Metabolism: 28, 20
- Oxidative Phosphorylation: 26, 32
- Membrane Lipid Metabolism: 24, 10
- Valine, leucine, and isoleucine metabolism: 22, 18
- Cofactor and Prosthetic Group Metabolism: 22, 24
- Tyrosine, Tryptophan, and Phenylalanine Metabolism: 21, 26
- Folate Metabolism: 19, 22
- Pyrimidine metabolism: 19, 7
- Pyruvate metabolism: 18, 23
- Histidine metabolism: 18, 17
- Cysteine Metabolism: 17, 23
- Butanoate metabolism: 17, 17
- Amino acids and related molecules: 17, 11
- Transport, solvent extrusion: 17, 7
- Threonine and Lysine Metabolism: 16, 18
- Citric Acid Cycle: 15, 15
- Pentose phosphate pathway: 15, 19
- Glycine and Serine Metabolism: 13, 17
- Nitrogen metabolism: 12, 9
- Murein Biosynthesis: 11, 5
- Purine metabolism: 11, 7
- Carbohydrates and related molecules: 11, 7
- Xenobiotic tolerance: 11, 4
- ATP-driven transport: 10, 7
- Carbohydrate Metabolism: 9, 6
- Alanine and Aspartate Metabolism: 9, 15
- Glycine, serine and threonine metabolism: 9, 10
- Valine, leucine and isoleucine degradation: 9, 5
- Nucleotides: 8, 8
- Iron uptake and metabolism: 8, 2
- Polyprenyl Metabolism: 8, 4
- Glutamate metabolism: 8, 16
- Metabolite Repair: 8, 2
- Central Metabolism: 7, 9
- Nucleotides and nucleic acids: 7, 3
- Alternate Carbon, Levulinate Metabolism: 7, 2
- Fructose and mannose metabolism: 7, 10
- Lipids: 7, 7
- Transport of unknown mechanism: 7, 1
- Aromatic Compound degradation: 7, 7
- Alternate Carbon and Nitrogen source, Amines and Polyamines Metabolism: 7, 2
- Starch and sucrose metabolism: 7, 7
- Fatty acid activation: 7, 7
- Mannan Metabolism: 7, 1
- Lipid Metabolism: 7, 4
- Fatty Acid Degradation: 6, 8
- Propanoate metabolism: 6, 5
- Vitamins and Cofactor Biosynthesis: 6, 4
- Galactose metabolism: 6, 5
- NAD Metabolism: 6, 4
- Aromatic Compounds Degradation, B Ketoadipate pathway: 5, 0
- Transport, ABC system: 5, 4
- Glyoxylate Metabolism: 5, 4
- 4 hydroxyphenylacetate catabolism: 5, 1
- Lysine biosynthesis: 5, 4
- Methylglyoxal Metabolism: 5, 7
- Energy Production and Conversion: 5, 4
- Redox Metabolism: 5, 6
- Pyrimidine catabolism: 5, 5
- Secondary transporters: 5, 6
- Folate biosynthesis: 5, 3
- Xylan Metabolism: 5, 3
- Anaplerotic Reactions: 5, 6
- Selenoamino acid metabolism: 4, 5
- Alginate biosynthesis: 4, 2
- Heavy Metal Tolerance: 4, 1
- Glyoxylate and dicarboxylate metabolism: 4, 6
- Sterol Biosynthesis: 4, 1
- Fatty acid synthesis: 4, 7
- TCA cycle: 4, 8
- Terpenoid backbone biosynthesis: 4, 3
- Riboflavin metabolism: 3, 6
- Thiamine metabolism: 3, 2
- Sulfur metabolism: 3, 4
- Other Amino Acid Metabolism: 3, 2
- Phenylalanine, tyrosine and tryptophan biosynthesis: 3, 3
- Membrane bioenergetics: 3, 3
- One carbon pool by folate: 3, 4
- Stickland Reaction: 3, 2
- Inositol phosphate metabolism: 3, 3
- Pantothenate and CoA biosynthesis: 2, 2
- Ubiquinone and other terpenoid-quinone biosynthesis: 2, 1
- Benzoate degradation: 2, 1
- Aromatic Acid Breakdown: 2, 2
- aminophosphonate metabolism: 2, 2
- Phosphonate and phosphinate metabolism: 2, 2
- Coenzymes and prosthetic groups: 2, 2
- Purine metabolism (De novo): 2, 2
- Glycerolipid metabolism: 2, 4
- Tryptophan metabolism: 2, 3
- beta-Alanine metabolism: 2, 2
- Nicotinate and nicotinamide metabolism: 2, 2
- Aromatic Compounds Degradation, Phenylacetyl CoA Catabolom: 2, 1
- Alternate Carbon, Ascorbate and Aldarate Metabolism: 2, 0
- Phosphate and sulfur: 2, 0
- Cholesterol metabolism: 2, 3
- Putative Transporters: 2, 2
- Glucan Metabolism: 2, 2
- Glutathione metabolism: 2, 2
- Nitrite metabolism: 2, 2
- Tyrosine metabolism: 2, 1
- Amino acid metabolism: Valine, Leucine and Isoleucine biosynthesis: 2, 1
- Channel-type facilitator: 2, 5
- Cell Wall/Membrane/Envelope Metabolism: 2, 2
- Mannitol Metabolism: 2, 0
- Biomass and maintenance functions: 2, 2
- Inorganic polyphosphates metabolism: 2, 1
- Aminosugar metabolism: 2, 3
- Alternate Carbon: 1, 1
- Urea cycle and metabolism of amino groups: 1, 1
- Cofactor and Prosthetic Group Biosynthesis, Thiamine Metabolism: 1, 0
- PHB byosynthesis: 1, 1
- Pentose and glucuronate interconversions: 1, 1
- Alternate Carbon, Butanediol Metabolism: 1, 1
- Vitamins & Cofactor Biosynthesis: 1, 0
- Amino acid metabolism: Cysteine and Methionine metabolism: 1, 1
- IMP Biosynthesis: 1, 2
- 1 2 Propanediol Catabolism: 1, 2
- Lysine degradation: 1, 0
- Alanine, aspartate and glutamate metabolism: 1, 1
- Cell Envelope Biosynthesis, Cellulose Metabolism: 1, 1
- Other function: 1, 1
- Alternate Carbon and Nitrogen source, D Amino acids Metabolism: 1, 0
- Alternate Carbon and Nitrogen source, Ectoine Metabolism: 1, 0
- Pyrimidine Biosynthesis: 1, 1
- Methionine Salvage: 1, 0
- Energy Metabolism: 1, 2
- Methane metabolism: 1, 2
- Oxidoreduction of electron transfer metabolites: 1, 1
- Vitamin B12 and protoheme metabolism: 1, 1
- Photorespiration/Glyoxylate Degredation: 1, 1
- Calvin cycle/Pentose phosphate pathway: 1, 0
- Phenylacetyl-CoA pathway: 1, 1
- Teichoic acid biosynthesis: 1, 1
- Sulfite metabolism: 1, 0
- Citrate cycle (TCA cycle): 1, 1
- Fatty acid elongation: 1, 5
- Laminarine Metabolism: 1, 1
- Membrane Metabolism: 1, 2
- Photosynthesis: 1, 1
- Cofactor and Prosthetic Group Biosynthesis, Terpenoid backbone biosynthesis: 1, 1
- Inositol Metabolism: 1, 1
- Cofactor biosynthesis: Folate biosynthesis: 1, 2
- Respiratory chain: 1, 6
- Other: 1, 0
- Porphyrin and chlorophyll metabolism: 1, 1
- Gluconeogenesis: 1, 0
- Vitamin B6 metabolism: 1, 0
- Phenylalanine metabolism: 1, 0
- Glyoxylate Biosynthesis: 1, 0
- CoA Biosynthesis: 1, 1
- Translation: 1, 1
- ROS Detoxification: 1, 1
- Glycogen and sucrose metabolism: 1, 1
- FUM transport: 1, 1
- Thiamin Biosynthesis: 1, 1

Biomass reaction Biomass reaction: 0.000223 10-Formyltetrahydrofolate + 0.513689 L-Alanine + 0.000223 S-Adenosyl-L-methionine + 0.295792 L-Arginine + 0.241055 L-Asparagine + 0.241055 L-Aspartate + 54.1248 ATP + 0.005205 Calcium + 0.005205 Chloride + 0.000576 Coenzyme A + 0.0001 Co2+ + 0.133508 CTP + 0.000709 Copper + 0.09158 L-Cysteine + 0.026166 DATP + 0.027017 DCTP + 0.027017 DGTP + 0.026166 DTTP + 0.000223 Flavin adenine dinucleotide oxidized + 0.006715 Fe2+ + 0.007808 Iron (Fe3+) + 0.26316 L-Glutamine + 0.26316 L-Glutamate + 0.612638 Glycine + 0.215096 GTP + 48.6015 H2O + 0.094738 L-Histidine + 0.290529 L-Isoleucine + 0.195193 Potassium + 0.450531 L-Leucine + 0.343161 L-Lysine + 0.153686 L-Methionine + 0.008675 Magnesium + 0.000223 5,10-Methylenetetrahydrofolate + 0.000691 Manganese + 0.0001 Menaquinol 8 + 0.001831 Nicotinamide adenine dinucleotide + 0.000447 Nicotinamide adenine dinucleotide phosphate + 0.185265 L-Phenylalanine + 0.221055 L-Proline + 0.000223 Pyridoxal 5'-phosphate + 0.000223 Riboflavin C17H20N4O6 + 0.215792 L-Serine + 0.004338 Sulfate + 0.000223 5,6,7,8-Tetrahydrofolate + 0.000223 Thiamine diphosphate + 0.253687 L-Threonine + 0.056843 L-Tryptophan + 0.137896 L-Tyrosine + 0.1 Undecaprenyl-diphospho-N-acetylmuramoyl-(N-acetylglucosamine)-L-ala-D-glu-meso-2,6-diaminopimeloyl-D-ala-D-ala + 0.144104 UTP + 0.423162 L-Valine + 0.000341 Zinc => 53.95 ADP + 53.95 H+ + 53.9457 Phosphate + 0.773903 Diphosphate